Reactions with no subsystem in an organism or community that the file does not name
Subsystem of Aliivibrio_sp_A13_bc59_testmultiplegenomes (TheMEMOLab/SalmonMicrobialGenomeAtlas_SMGA), a genome-scale metabolic model of an organism or community that the file does not name. It holds 23 reactions and 34 genes.

reaction | equation | compartment | EC | gene rule | PMID
arsenate reductase | arsenate + 2 Reduced glutathione → arsenite + Oxidized glutathione + H2O | cytosol | 1.20.4.1 | Aliivibrio_sp._A13_bc59__testmultiplegenomes.RAST.CDS.1313 | -
ATP synthase (four protons for one ATP) | ADP [cytosol] + 4 H+ [extracellular space] + phosphate [cytosol] ⇌ ATP [cytosol] + H2O [cytosol] + 3 H+ [cytosol] | several | 3.6.3.14 | Aliivibrio_sp._A13_bc59__testmultiplegenomes.RAST.CDS.2313 or Aliivibrio_sp._A13_bc59__testmultiplegenomes.RAST.CDS.2314 or (Aliivibrio_sp._A13_bc59__testmultiplegenomes.RAST.CDS.2309 and Aliivibrio_sp._A13_bc59__testmultiplegenomes.RAST.CDS.2312 and Aliivibrio_sp._A13_bc59__testmultiplegenomes.RAST.CDS.2308 and Aliivibrio_sp._A13_bc59__testmultiplegenomes.RAST.CDS.2311 and Aliivibrio_sp._A13_bc59__testmultiplegenomes.RAST.CDS.2310 and Aliivibrio_sp._A13_bc59__testmultiplegenomes.RAST.CDS.2316) or Aliivibrio_sp._A13_bc59__testmultiplegenomes.RAST.CDS.2315 | -
formaldehyde glutathione ligase (spontaneous) | formaldehyde + Reduced glutathione ⇌ hydroxymethylglutathione | cytosol | 4.4.1.22 | Aliivibrio_sp._A13_bc59__testmultiplegenomes.RAST.CDS.3300 | -
formate dehydrogenase (quinone-8: 2 protons) | Formate [cytosol] + 3 H+ [cytosol] + Ubiquinone-8 [cytosol] → CO2 [cytosol] + 2 H+ [extracellular space] + Ubiquinol-8 [cytosol] | several | 1.2.2.1 | Aliivibrio_sp._A13_bc59__testmultiplegenomes.RAST.CDS.1011 | -
flavin reductase | H+ + NADPH + Riboflavin → NADP+ + Reduced riboflavin | cytosol | 1.5.1.30, 1.5.1.41 | Aliivibrio_sp._A13_bc59__testmultiplegenomes.RAST.CDS.2380 | -
flavin reductase (NAD) | H+ + NADH + Riboflavin → NAD+ + Reduced riboflavin | cytosol | 1.5.1.36, 1.5.1.41 | Aliivibrio_sp._A13_bc59__testmultiplegenomes.RAST.CDS.2380 | -
ferredoxin oxidoreductase | Reduced ferredoxin + NADP+ ⇌ Oxidized ferredoxin + H+ + NADPH | cytosol | - | Aliivibrio_sp._A13_bc59__testmultiplegenomes.RAST.CDS.1515 | -
hydrogenase (ubiquinone-8: 2 protons) | Hydrogen [cytosol] + 2 H+ [cytosol] + Ubiquinone-8 [cytosol] → 2 H+ [extracellular space] + Ubiquinol-8 [cytosol] | several | - | Aliivibrio_sp._A13_bc59__testmultiplegenomes.RAST.CDS.536 | -
NADH dehydrogenase (ubiquinone-8 ) | H+ + NADH + Ubiquinone-8 → NAD+ + Ubiquinol-8 | cytosol | - | Aliivibrio_sp._A13_bc59__testmultiplegenomes.RAST.CDS.2113 or Aliivibrio_sp._A13_bc59__testmultiplegenomes.RAST.CDS.735 | -
Nitrate reductase (Ubiquinol-8) | 2 H+ [cytosol] + Nitrate [cytosol] + Ubiquinol-8 [cytosol] → H2O [cytosol] + 2 H+ [extracellular space] + Nitrite [cytosol] + Ubiquinone-8 [cytosol] | several | - | (Aliivibrio_sp._A13_bc59__testmultiplegenomes.RAST.CDS.1657 and Aliivibrio_sp._A13_bc59__testmultiplegenomes.RAST.CDS.1656) or Aliivibrio_sp._A13_bc59__testmultiplegenomes.RAST.CDS.2947 | -
nitrite Reductase (NADH) | 5 H+ + 3 NADH + Nitrite → 2 H2O + 3 NAD+ + Ammonium | cytosol | 1.7.1.15, 1.7.1.4 | (Aliivibrio_sp._A13_bc59__testmultiplegenomes.RAST.CDS.2946 or Aliivibrio_sp._A13_bc59__testmultiplegenomes.RAST.CDS.351) and (Aliivibrio_sp._A13_bc59__testmultiplegenomes.RAST.CDS.2945 or Aliivibrio_sp._A13_bc59__testmultiplegenomes.RAST.CDS.350) and Aliivibrio_sp._A13_bc59__testmultiplegenomes.RAST.CDS.2947 | -
Nitrite reductase (NADP) | 5 H+ + 3 NADPH + Nitrite → 2 H2O + 3 NADP+ + Ammonium | cytosol | 1.7.1.4 | (Aliivibrio_sp._A13_bc59__testmultiplegenomes.RAST.CDS.2945 or Aliivibrio_sp._A13_bc59__testmultiplegenomes.RAST.CDS.350) or (Aliivibrio_sp._A13_bc59__testmultiplegenomes.RAST.CDS.2946 or Aliivibrio_sp._A13_bc59__testmultiplegenomes.RAST.CDS.351) | -
Cytochrome c nitrite reductase | 6 Ferricytochrome c + 2 H2O + Ammonium ⇌ 6 Ferrocytochrome C + 8 H+ + Nitrite | cytosol | - | Aliivibrio_sp._A13_bc59__testmultiplegenomes.RAST.CDS.1234 | -
Dimethyl sulfoxide reductase (Menaquinol 8) | Dimethyl sulfoxide + Menaquinol 8 → Dimethyl sulfide + H2O + Menaquinone 8 | cytosol | - | Aliivibrio_sp._A13_bc59__testmultiplegenomes.RAST.CDS.3429 or Aliivibrio_sp._A13_bc59__testmultiplegenomes.RAST.CDS.3432 or (Aliivibrio_sp._A13_bc59__testmultiplegenomes.RAST.CDS.3431 or Aliivibrio_sp._A13_bc59__testmultiplegenomes.RAST.CDS.3430) | -
NADH dehydrogenase (menaquinone-8 & 0 protons) | H+ + Menaquinone 8 + NADH → Menaquinol 8 + NAD+ | cytosol | - | Aliivibrio_sp._A13_bc59__testmultiplegenomes.RAST.CDS.2113 or Aliivibrio_sp._A13_bc59__testmultiplegenomes.RAST.CDS.735 | -
Nitrate reductase (Menaquinol-8) | 2 H+ [cytosol] + Menaquinol 8 [cytosol] + Nitrate [cytosol] → H2O [cytosol] + 2 H+ [extracellular space] + Menaquinone 8 [cytosol] + Nitrite [cytosol] | several | - | Aliivibrio_sp._A13_bc59__testmultiplegenomes.RAST.CDS.2947 or (Aliivibrio_sp._A13_bc59__testmultiplegenomes.RAST.CDS.351 or Aliivibrio_sp._A13_bc59__testmultiplegenomes.RAST.CDS.2946) | -
Trimethylamine N-oxide reductase menaquinol 8 (extracellular) | H+ [extracellular space] + Menaquinol 8 [cytosol] + Trimethylamine N-oxide [extracellular space] ⇌ H2O [extracellular space] + Menaquinone 8 [cytosol] + trimethylamine [extracellular space] | several | - | Aliivibrio_sp._A13_bc59__testmultiplegenomes.RAST.CDS.1191 | -
bio1 | 0.00280616 10-Formyltetrahydrofolate + 0.00280616 2-Demethylmenaquinone 8 + 0.00280616 5-Methyltetrahydrofolate + 0.00280616 acyl carrier protein + 0.0250106 Peptidoglycan polymer (n subunits) + 0.00280616 Adenosylcobalamin + 0.427934 L-alanine + 0.00280616 S-Adenosyl-L-methionine + 0.246697 L-arginine + 0.200831 L-asparagine + 0.200831 L-aspartate + 40.1102 ATP + 0.00280616 Biotin + 0.00280616 calcium(2+) + 0.00280616 Chloride + 0.0311453 cardiolipin (tetraoctadecanoyl, n-C18:0) + 0.00280616 CoA + 0.00280616 Co2+ + 0.0250106 core oligosaccharide lipid A + 0.0841036 CTP + 0.00280616 Cu2+ + 0.0761465 L-cysteine + 0.0195795 dATP + 0.0124655 dCTP + 0.0124655 dGTP + DNA replication + 0.0195795 dTTP + 0.00280616 FAD + 0.00280616 Fe2+ + 0.00280616 Fe3+ + 0.00280616 FMN + 0.219088 L-glutamine + 0.219088 L-glutamate + 0.50987 Glycine + 0.00280616 Reduced glutathione + 0.135407 GTP + 35.5403 H2O + 0.0792636 L-histidine + 0.241799 L-isoleucine + 0.00280616 potassium + 0.375389 L-leucine + 0.285438 L-lysine + 0.127801 L-methionine + 0.00280616 magnesium + 0.00280616 Mn2+ + 0.00280616 Menaquinone 8 + 0.00280616 NAD+ + 0.00280616 NADP+ + 0.0311453 phosphatidylethanolamine (dioctadecanoyl, n-C18:0) + 0.0311453 Phosphatidylglycerol (dioctadecanoyl, n-C18:0) + 0.154519 L-phenylalanine + 0.00280616 Protoheme + 0.184355 L-proline + Protein biosynthesis + 0.00280616 Putrescine + 0.00280616 Pyridoxal 5-phosphate + 0.00280616 Ubiquinone-8 + 0.00280616 Riboflavin + RNA transcription + 0.179456 L-serine + 0.00280616 Siroheme + 0.00280616 sulfate + 0.00280616 Spermidine + 0.00280616 5,6,7,8-Tetrahydrofolate + 0.00280616 Thiamine diphosphate + 0.211073 L-threonine + 0.0472019 L-tryptophan + 0.120677 L-tyrosine + 0.00280616 UDP-N-acetyl-alpha-D-glucosamine(2-) + 0.0250106 Undecaprenyl diphosphate + 0.0908319 UTP + 0.352233 L-valine + 0.00280616 Zinc → 0.0250106 Peptidoglycan polymer (n-1 subunits) + 40 ADP + 0.00280616 apoprotein + Produced biomass + 0.00280616 Cobinamide + 0.00280616 5,6-Dimethylbenzimidazole + 40 H+ + 39.9972 phosphate + 0.484608 Diphosphate | cytosol | - | - | -
Trimethylamine N-oxide reductase demethylmenaquinol 8 (extracellular) | 2-Demethylmenaquinol 8 [cytosol] + H+ [extracellular space] + Trimethylamine N-oxide [extracellular space] ⇌ 2-Demethylmenaquinone 8 [cytosol] + H2O [extracellular space] + trimethylamine [extracellular space] | several | - | Aliivibrio_sp._A13_bc59__testmultiplegenomes.RAST.CDS.1191 | -
NADH dehydrogenase (demethylmenaquinone-8 & 0 protons) | 2-Demethylmenaquinone 8 + H+ + NADH → 2-Demethylmenaquinol 8 + NAD+ | cytosol | - | Aliivibrio_sp._A13_bc59__testmultiplegenomes.RAST.CDS.735 or Aliivibrio_sp._A13_bc59__testmultiplegenomes.RAST.CDS.2113 | -
Dimethyl sulfoxide reductase (Demethylmenaquinol 8) | 2-Demethylmenaquinol 8 + Dimethyl sulfoxide → 2-Demethylmenaquinone 8 + Dimethyl sulfide + H2O | cytosol | - | Aliivibrio_sp._A13_bc59__testmultiplegenomes.RAST.CDS.3429 or Aliivibrio_sp._A13_bc59__testmultiplegenomes.RAST.CDS.3432 or (Aliivibrio_sp._A13_bc59__testmultiplegenomes.RAST.CDS.3430 or Aliivibrio_sp._A13_bc59__testmultiplegenomes.RAST.CDS.3431) | -
Trimethylamine N-oxide reductase (demethylmenaquinol 8) | 2-Demethylmenaquinol 8 + H+ + Trimethylamine N-oxide → 2-Demethylmenaquinone 8 + H2O + trimethylamine | cytosol | - | Aliivibrio_sp._A13_bc59__testmultiplegenomes.RAST.CDS.3429 or Aliivibrio_sp._A13_bc59__testmultiplegenomes.RAST.CDS.3432 or (Aliivibrio_sp._A13_bc59__testmultiplegenomes.RAST.CDS.3431 or Aliivibrio_sp._A13_bc59__testmultiplegenomes.RAST.CDS.3430) | -
Trimethylamine N-oxide reductase (menaquinol 8) | H+ + Menaquinol 8 + Trimethylamine N-oxide → H2O + Menaquinone 8 + trimethylamine | cytosol | - | Aliivibrio_sp._A13_bc59__testmultiplegenomes.RAST.CDS.3064 or Aliivibrio_sp._A13_bc59__testmultiplegenomes.RAST.CDS.3624 or Aliivibrio_sp._A13_bc59__testmultiplegenomes.RAST.CDS.3623 or Aliivibrio_sp._A13_bc59__testmultiplegenomes.RAST.CDS.3065 | -

Genes: Aliivibrio_sp._A13_bc59__testmultiplegenomes.RAST.CDS.1313, Aliivibrio_sp._A13_bc59__testmultiplegenomes.RAST.CDS.2313, Aliivibrio_sp._A13_bc59__testmultiplegenomes.RAST.CDS.2314, Aliivibrio_sp._A13_bc59__testmultiplegenomes.RAST.CDS.2309, Aliivibrio_sp._A13_bc59__testmultiplegenomes.RAST.CDS.2312, Aliivibrio_sp._A13_bc59__testmultiplegenomes.RAST.CDS.2308, Aliivibrio_sp._A13_bc59__testmultiplegenomes.RAST.CDS.2311, Aliivibrio_sp._A13_bc59__testmultiplegenomes.RAST.CDS.2310, Aliivibrio_sp._A13_bc59__testmultiplegenomes.RAST.CDS.2316, Aliivibrio_sp._A13_bc59__testmultiplegenomes.RAST.CDS.2315, Aliivibrio_sp._A13_bc59__testmultiplegenomes.RAST.CDS.3429, Aliivibrio_sp._A13_bc59__testmultiplegenomes.RAST.CDS.3432, Aliivibrio_sp._A13_bc59__testmultiplegenomes.RAST.CDS.3431, Aliivibrio_sp._A13_bc59__testmultiplegenomes.RAST.CDS.3430, Aliivibrio_sp._A13_bc59__testmultiplegenomes.RAST.CDS.3300, Aliivibrio_sp._A13_bc59__testmultiplegenomes.RAST.CDS.1011, Aliivibrio_sp._A13_bc59__testmultiplegenomes.RAST.CDS.2380, Aliivibrio_sp._A13_bc59__testmultiplegenomes.RAST.CDS.1515, Aliivibrio_sp._A13_bc59__testmultiplegenomes.RAST.CDS.536, Aliivibrio_sp._A13_bc59__testmultiplegenomes.RAST.CDS.2113, Aliivibrio_sp._A13_bc59__testmultiplegenomes.RAST.CDS.735, Aliivibrio_sp._A13_bc59__testmultiplegenomes.RAST.CDS.1657, Aliivibrio_sp._A13_bc59__testmultiplegenomes.RAST.CDS.1656, Aliivibrio_sp._A13_bc59__testmultiplegenomes.RAST.CDS.2947, Aliivibrio_sp._A13_bc59__testmultiplegenomes.RAST.CDS.351, Aliivibrio_sp._A13_bc59__testmultiplegenomes.RAST.CDS.2946, Aliivibrio_sp._A13_bc59__testmultiplegenomes.RAST.CDS.2945, Aliivibrio_sp._A13_bc59__testmultiplegenomes.RAST.CDS.350, Aliivibrio_sp._A13_bc59__testmultiplegenomes.RAST.CDS.1234, Aliivibrio_sp._A13_bc59__testmultiplegenomes.RAST.CDS.3064, Aliivibrio_sp._A13_bc59__testmultiplegenomes.RAST.CDS.3624, Aliivibrio_sp._A13_bc59__testmultiplegenomes.RAST.CDS.3623, Aliivibrio_sp._A13_bc59__testmultiplegenomes.RAST.CDS.3065, Aliivibrio_sp._A13_bc59__testmultiplegenomes.RAST.CDS.1191